One subsystem of AGORA 1.03 Pseudomonas monteilii QM, a genome-scale metabolic model of Pseudomonas monteilii QM: 14 reactions and 9 genes.

1. 1-deoxy-D-xylulose 5-phosphate synthase, EC 2.2.1.7
   Glyceraldehyde 3-phosphate + H+ + pyruvate → CO2 + 1-deoxy-D-xylulose 5-phosphate  (cytosol)
   Genes: 1123524.3.peg.4668

2. 1-deoxy-D-xylulose reductoisomerase, reversible
   1-deoxy-D-xylulose 5-phosphate + H+ + NADPH ⇌ 2-C-methyl-D-erythritol 4-phosphate + NADP+  (cytosol)
   Genes: g.24403.CDS.2449

3. 2-C-methyl-D-erythritol 4-phosphate cytidylyltransferase, EC 2.7.7.60
   2-C-methyl-D-erythritol 4-phosphate + CTP + H+ → 4-(cytidine 5-diphospho)-2-C-methyl-D-erythritol + Diphosphate  (cytosol)
   Genes: g.24403.CDS.1557

4. 4-(cytidine 5-diphospho)-2-C-methyl-D-erythritol kinase, EC 2.7.1.148
   4-(cytidine 5-diphospho)-2-C-methyl-D-erythritol + ATP → 2-phospho-4-(cytidine 5-diphospho)-2-C-methyl-D-erythritol + ADP + H+  (cytosol)
   Genes: g.24403.CDS.2187

5. 2-C-methyl-D-erythritol 2,4-cyclodiphosphate synthase, EC 4.6.1.12
   2-phospho-4-(cytidine 5-diphospho)-2-C-methyl-D-erythritol → 2-C-methyl-D-erythritol 2,4-cyclodiphosphate + CMP  (cytosol)
   Genes: g.24403.CDS.1330

6. 2C-methyl-D-erythritol 2,4 cyclodiphosphate dehydratase
   2-C-methyl-D-erythritol 2,4-cyclodiphosphate + NADH → 1-hydroxy-2-methyl-2-(E)-butenyl 4-diphosphate + H2O + NAD+  (cytosol)
   Genes: g.24403.CDS.2932

7. 1-hydroxy-2-methyl-2-(E)-butenyl 4-diphosphate reductase (dmpp), EC 1.17.1.2
   1-hydroxy-2-methyl-2-(E)-butenyl 4-diphosphate + H+ + NADH → Dimethylallyl diphosphate + H2O + NAD+  (cytosol)
   Genes: g.24403.CDS.2639

8. 4-hydroxy-3-methylbut-2-enyl diphosphate reductase (NADP), reversible
   1-hydroxy-2-methyl-2-(E)-butenyl 4-diphosphate + H+ + NADPH ⇌ Dimethylallyl diphosphate + H2O + NADP+  (cytosol)
   Genes: g.24403.CDS.2639

9. 1-hydroxy-2-methyl-2-(E)-butenyl 4-diphosphate reductase (ipdp), EC 1.17.1.2
   1-hydroxy-2-methyl-2-(E)-butenyl 4-diphosphate + H+ + NADH → H2O + Isopentenyl diphosphate + NAD+  (cytosol)
   Genes: g.24403.CDS.2639

10. geranylgeranyltranstransferase, EC 2.5.1.81
   2-trans,6-trans,10-trans-geranylgeranyl diphosphate(3-) + Isopentenyl diphosphate → all-trans-Pentaprenyl diphosphate + Diphosphate  (cytosol)
   Genes: g.24403.CDS.4025 or g.24403.CDS.2822

11. trans-pentaprenyltranstransferase, EC 2.5.1.-
   Isopentenyl diphosphate + all-trans-Pentaprenyl diphosphate → all-trans-Hexaprenyl diphosphate + Diphosphate  (cytosol)
   Genes: g.24403.CDS.2822 or g.24403.CDS.4025

12. trans-hexaprenyltranstransferase, EC 2.5.1.-
   all-trans-Hexaprenyl diphosphate + Isopentenyl diphosphate → all-trans-Heptaprenyl diphosphate + Diphosphate  (cytosol)
   Genes: g.24403.CDS.2822 or g.24403.CDS.4025

13. all-trans-Heptaprenyltransferase
   all-trans-Heptaprenyl diphosphate + Isopentenyl diphosphate → all-trans-Octaprenyl diphosphate + Diphosphate  (cytosol)
   Genes: g.24403.CDS.4025 or g.24403.CDS.2822

14. isopentenyl-diphosphateNAD(P)+ oxidoreductase
   1-hydroxy-2-methyl-2-(E)-butenyl 4-diphosphate + H+ + NADPH → H2O + Isopentenyl diphosphate + NADP+  (cytosol)
   Genes: g.24403.CDS.2639

Subsystem: Terpenoid backbone biosynthesis